iCN718 strain model 1100841.3: Urea cycle and metabolism of amino groups
Organism: Acinetobacter baumannii strain 1100841.3
20 reactions and 25 genes.

reaction | equation | compartment | EC | gene rule | PMID
GLU5K: Glutamate 5-kinase | ATP C10H12N5O13P3 + L-Glutamate -> ADP C10H12N5O10P2 + L-Glutamate 5-phosphate | cytosol | 2.7.2.11 | ABAYE0962 | -
G5SD: Glutamate-5-semialdehyde dehydrogenase | L-Glutamate 5-phosphate + H+ + NADPH -> L-Glutamate 5-semialdehyde + NADP+ + Phosphate | cytosol | 1.2.1.41 | ABAYE3276 | -
G5SADs: L-glutamate 5-semialdehyde dehydratase (spontaneous) | L-Glutamate 5-semialdehyde <-> 1-Pyrroline-5-carboxylate + H2O + H+ | cytosol | - | - | -
P5CR: Pyrroline-5-carboxylate reductase | 1-Pyrroline-5-carboxylate + 2 H+ + NADPH <-> NADP+ + L-Proline | cytosol | 1.5.1.2 | ABAYE2533 or ABAYE3151 | -
P5CRx: Pyrroline-5-carboxylate reductase(nadh) | 1-Pyrroline-5-carboxylate + 2 H+ + NADH -> NAD+ + L-Proline | cytosol | 1.5.1.2, 1.5.99.8 | ABAYE2533 or ABAYE3151 | -
ACGS: N-acetylglutamate synthase | Acetyl-CoA + L-Glutamate -> N-Acetyl-L-glutamate + CoA + H+ | cytosol | 2.3.1.1 | ABAYE3105 or ABAYE3839 | -
ACGK: Acetylglutamate kinase | N-Acetyl-L-glutamate + ATP C10H12N5O13P3 -> N-Acetyl-L-glutamyl 5-phosphate + ADP C10H12N5O10P2 | cytosol | 2.7.2.8 | ABAYE2927 | -
AGPR: N-acetyl-g-glutamyl-phosphate reductase | N-Acetyl-L-glutamyl 5-phosphate + H+ + NADPH -> N-Acetyl-L-glutamate 5-semialdehyde + NADP+ + Phosphate | cytosol | 1.2.1.38 | ABAYE1653 | -
ACOTA: Acetylornithine transaminase | N-Acetyl-L-glutamate 5-semialdehyde + L-Glutamate -> N2-Acetyl-L-ornithine + 2-Oxoglutarate | cytosol | 2.6.1.11 | ABAYE1625 | -
ORNTAC: Ornithine transacetylase | N2-Acetyl-L-ornithine + L-Glutamate <-> N-Acetyl-L-glutamate + Ornithine | cytosol | 2.3.1.35 | ABAYE3105 | -
OCBT: Ornithine carbamoyltransferase | Carbamoyl phosphate + Ornithine -> L-Citrulline + H+ + Phosphate | cytosol | 2.1.3.3 | ABAYE1571 | -
ARGSS: Argininosuccinate synthase | L-Aspartate + ATP C10H12N5O13P3 + L-Citrulline <-> AMP C10H12N5O7P + N(omega)-(L-Arginino)succinate + H+ + Diphosphate | cytosol | 6.3.4.5 | ABAYE2641 | -
ARGSL: Argininosuccinate lyase | N(omega)-(L-Arginino)succinate <-> L-Arginine + Fumarate | cytosol | 4.3.2.1 | ABAYE3511 | -
NABTNO: N4 AcetylaminobutanalNAD oxidoreductase | H2O + N4 Acetylaminobutanal C6H11NO2 + NAD+ <-> 4 Acetamidobutanoate C6H10NO3 + 2 H+ + NADH | cytosol | 1.2.1.3 | ABAYE1028 or ABAYE1460 or ABAYE2333 or ABAYE2837 | -
4ABUTD: 4-Aminobutyraldehyde:NAD+ oxidoreductase | 4-Aminobutanal + H2O + NADP+ <-> 4-Aminobutanoate + 2 H+ + NADPH | cytosol | 1.2.1, 1.2.1.3 | ABAYE1028 or ABAYE1460 or ABAYE2333 or ABAYE2837 | -
AABHH: Alpha-Aminobutyryl histidine hydrolase | 4-Aminobutanoate + L-Histidine <-> H2O + Homocarnosine | cytosol | 3.4.13.18, 3.4.13.20, 3.4.13.3 | ABAYE1209 | -
MTAN: Methylthioadenosine nucleosidase | 5-Methylthioadenosine + H2O <-> 5-Methylthio-D-ribose + Adenine | cytosol | 3.2.2.16, 3.2.2.9 | ABAYE3028 or ABAYE3846 | -
AMID: GUANIDINOBUTANAMIDE-NH3-RXN | 4 Guanidinobutanamide C5H13N4O + H2O <-> 4 Guanidinobutanoate C5H11N3O2 + Ammonium | cytosol | 3.5.1.4 | ABAYE1700 or ABAYE2422 | -
UREA: Urease | H2O + 2 H+ + Urea CH4N2O <-> CO2 + 2 Ammonium | cytosol | 3.5.1.5 | ABAYE2776 and ABAYE2777 and ABAYE2778 | -
ALPHNH: Allophanate hydrolase | Allophanate C2H3N2O3 + H2O + 3 H+ <-> 2 CO2 + 2 Ammonium | cytosol | 3.5.1.54 | ABAYE2439 | -

Genes: ABAYE0962, ABAYE3276, ABAYE2533, ABAYE3151, ABAYE3105, ABAYE3839, ABAYE2927, ABAYE1653, ABAYE1625, ABAYE1571, ABAYE2641, ABAYE3511, ABAYE1028, ABAYE1460, ABAYE2333, ABAYE2837, ABAYE3028, ABAYE3846, ABAYE1209, ABAYE1700, ABAYE2422, ABAYE2776, ABAYE2777, ABAYE2778, ABAYE2439